BL7 (wtscott31/megasphaera-mjr8396c-gem): purine nucleobases degradation I (anaerobic)
Organism: an organism or community that the file does not name
3 reactions and 2 genes.

- ATP + Acetate <-> ADP + Acetylphosphate in the cytosol. ATP:acetate phosphotransferase (EC 2.7.2.1), encoded by APHX01000047_1_9. KEGG R00315; MetaNetX MNXR95269.
- ATP + Propionate <-> ADP + Propionyl phosphate in the cytosol. ATP:propanoate phosphotransferase (EC 2.7.2.15, 2.7.2.1), encoded by APHX01000047_1_9. KEGG R01353; MetaNetX MNXR106946.
- H2O + 5-10-Methenyltetrahydrofolate <-> H+ + 10-Formyltetrahydrofolate in the cytosol. 5,10-Methenyltetrahydrofolate 5-hydrolase(decyclizing) (EC 3.5.4.9), encoded by APHX01000022_1_6. KEGG R01655; MetaNetX MNXR101748.